FNED7-bin-1 (celawson87/reverseEcology): Terpenoid backbone biosynthesis
Organism: an organism or community that the file does not name
11 reactions and 9 genes.
The model file names no subsystems; reactions are grouped by the subsystem or pathway that their identifiers have in BiGG, VMH, KEGG or MetaCyc, so a group may be only a fragment of its pathway.

reaction | equation | compartment | EC | gene rule | PMID
dimethyallyl diphosphate:NADP+ oxidoreductase | NADPH + H+ + 1-Hydroxy-2-methyl-2-butenyl 4-diphosphate => H2O + NADP + DMAPP | cytosol | 1.17.1.2 | FNED7-bin-1_CDS_1593 | -
Dimethylallyl-diphosphate:isopentenyl-diphosphate | Isopentenyldiphosphate + DMAPP => PPi + H+ + Geranyldiphosphate | cytosol | 2.5.1.1 | FNED7-bin-1_CDS_1189 | -
Geranyl-diphosphate:isopentenyl-diphosphate geranyltrans-transferase | Isopentenyldiphosphate + Geranyldiphosphate => PPi + H+ + Farnesyldiphosphate | cytosol | 2.5.1.10 | FNED7-bin-1_CDS_1790 or FNED7-bin-1_CDS_1189 | -
trans trans Farnesyl diphosphate isopentenyl diphosphate farnesyltranstransferase | Isopentenyldiphosphate + Farnesyldiphosphate => PPi + H+ + Geranylgeranyl diphosphate | cytosol | 2.5.1.29 | FNED7-bin-1_CDS_1790 or FNED7-bin-1_CDS_1189 or FNED7-bin-1_CDS_2696 | -
1-hydroxy-2-methyl-2-(E)-butenyl 4-diphosphate reductase (dmpp) | NADH + H+ + 1-Hydroxy-2-methyl-2-butenyl 4-diphosphate => H2O + NAD + DMAPP | cytosol | 1.17.1.2 | FNED7-bin-1_CDS_1593 | -
ATP:(R)-mevalonate 5-phosphotransferase | ATP + Mevalonic acid <=> ADP + H+ + 5-phosphomevalonate | cytosol | 2.7.1.36 | FNED7-bin-1_CDS_1885 or FNED7-bin-1_CDS_2499 | -
isopentenyl diphosphate NAD oxidoreductase | NADH + H+ + 1-Hydroxy-2-methyl-2-butenyl 4-diphosphate => H2O + NAD + Isopentenyldiphosphate | cytosol | 1.17.1.2 | FNED7-bin-1_CDS_1593 | -
CTP: 2-C-Methyl-D-erythritol 4-phosphate cytidylyltransferase | CTP + 2-C-methyl-D-erythritol4-phosphate <=> PPi + 4--cytidine5-diphospho-2-C-methyl-D-erythritol | cytosol | 2.7.7.60 | FNED7-bin-1_CDS_2519 | -
ATP 4 Cytidine 5 diphospho 2 C methyl D erythritol 2 phosphotransferase | ATP + 4--cytidine5-diphospho-2-C-methyl-D-erythritol <=> ADP + H+ + 2-phospho-4--cytidine5-diphospho-2-C-methyl-D-erythritol | cytosol | 2.7.1.148 | FNED7-bin-1_CDS_1626 | -
2 Phospho 4 cytidine 5 diphospho 2 C methyl D erythritol CMP lyase cyclizing | 2-phospho-4--cytidine5-diphospho-2-C-methyl-D-erythritol <=> CMP + 2-C-methyl-D-erythritol2-4-cyclodiphosphate | cytosol | 4.6.1.12 | FNED7-bin-1_CDS_2532 | -
isopentenyl-diphosphate:NAD(P)+ oxidoreductase | NADPH + H+ + 1-Hydroxy-2-methyl-2-butenyl 4-diphosphate => H2O + NADP + Isopentenyldiphosphate | cytosol | 1.17.1.2 | FNED7-bin-1_CDS_1593 | -

Genes: FNED7-bin-1_CDS_1593, FNED7-bin-1_CDS_1790, FNED7-bin-1_CDS_1189, FNED7-bin-1_CDS_2696, FNED7-bin-1_CDS_2532, FNED7-bin-1_CDS_1626, FNED7-bin-1_CDS_1885, FNED7-bin-1_CDS_2499, FNED7-bin-1_CDS_2519